Cardiolipin Biosynthesis CL(22:5(7Z,10Z,13Z,16Z,19Z)/20:5(5Z,8Z,11Z,14Z,17Z)/18:1(9Z)/20:4(5Z,8Z,11Z,14Z)) (SMP0252516)

Organism: Homo sapiens
Category: Metabolite Pathway / Metabolic

Summary
Cardiolipin (CL) is an important component of the inner mitochondrial membrane where it constitutes about 20% of the total lipid composition. It is essential for the optimal function of numerous enzymes that are involved in mitochondrial energy metabolism (Wikipedia). Cardiolipin biosynthesis occurs mainly in the mitochondria, but there also exists an alternative synthesis route for CDP-diacylglycerol that takes place in the endoplasmic reticulum. This second route may supplement this pathway. All membrane-localized enzymes are coloured dark green in the image. First, dihydroxyacetone phosphate (or glycerone phosphate) from glycolysis is used by the cytosolic enzyme glycerol-3-phosphate dehydrogenase [NAD(+)] to synthesize sn-glycerol 3-phosphate. Second, the mitochondrial outer membrane enzyme glycerol-3-phosphate acyltransferase esterifies an acyl-group to the sn-1 position of sn-glycerol 3-phosphate to form 1-acyl-sn-glycerol 3-phosphate (lysophosphatidic acid or LPA). Third, the enzyme 1-acyl-sn-glycerol-3-phosphate acyltransferase converts LPA into phosphatidic acid (PA or 1,2-diacyl-sn-glycerol 3-phosphate) by esterifying an acyl-group to the sn-2 position of the glycerol backbone. PA is then transferred to the inner mitochondrial membrane to continue cardiolipin synthesis. Fourth, magnesium-dependent phosphatidate cytidylyltransferase catalyzes the conversion of PA into CDP-diacylglycerol. Fifth, CDP-diacylglycerol--glycerol-3-phosphate 3-phosphatidyltransferase synthesizes phosphatidylglycerophosphate (PGP). Sixth, phosphatidylglycerophosphatase and protein-tyrosine phosphatase dephosphorylates PGP to form phosphatidylglycerol (PG). Last, cardiolipin synthase catalyzes the synthesis of cardiolipin by transferring a phosphatidyl group from a second CDP-diacylglycerol to PG. It requires a divalent metal cation cofactor.

Reactions among these elements
1. Dihydroxyacetone phosphate + NADH => Glycerol 3-phosphate + NAD; catalyst: Glycerol-3-phosphate dehydrogenase [NAD(+)], cytoplasmic (GPD1)
2. Clupanodonoyl-CoA + Glycerol 3-phosphate => Coenzyme A + LysoPA(22:5(7Z,10Z,13Z,16Z,19Z)/0:0); catalyst: Glycerol-3-phosphate acyltransferase (GPAM)

Proteins
Glycerol-3-phosphate dehydrogenase [NAD(+)], cytoplasmic (GPD1, P21695); 1-Acyl-sn-glycerol-3-phosphate acyltransferase epsilon (AGPAT5, Q9NUQ2); Phosphatidate cytidylyltransferase 2 (CDS2, O95674); CDP-diacylglycerol--glycerol-3-phosphate 3-phosphatidyltransferase, mitochondrial (PGS1, Q32NB8); Phosphatidylglycerophosphatase and protein-tyrosine phosphatase 1 (PTPMT1, Q8WUK0); Cardiolipin synthase (CRLS1, Q9UJA2); Glycerol-3-phosphate acyltransferase

Genes in the diagram
GPAM

Metabolites
CDP-DG(18:1(9Z)/20:4(5Z,8Z,11Z,14Z)); Clupanodonoyl-CoA; Coenzyme A; Cytidine monophosphate; Cytidine triphosphate; Dihydroxyacetone phosphate; Eicosapentaenoyl-CoA; Glycerol 3-phosphate; Hydrogen Ion; LysoPA(22:5(7Z,10Z,13Z,16Z,19Z)/0:0); NAD; NADH; PA(22:5(7Z,10Z,13Z,16Z,19Z)/20:5(5Z,8Z,11Z,14Z,17Z)); PG(16:0/16:0); Phosphate; Pyrophosphate; Water

References
PMID 16678169, PMID 21173190, PMID 22409430, PMID 16460752, PMID 24549054, PMID 7772607, PMID 14702039, PMID 17974005